AGORA2 Staphylococcus aureus M0102: Alanine and aspartate metabolism
Organism: Staphylococcus aureus M0102
8 reactions and 8 genes.

- L-alanine + Water + Nicotinamide adenine dinucleotide -> proton + Nicotinamide adenine dinucleotide - reduced + Ammonium + Pyruvate in the cytosol. L-alanine dehydrogenase (EC 1.4.1.1), encoded by 1157010.3.1276.peg or 1157010.3.1545.peg.
- L-alanine <-> D-alanine in the cytosol. Alanine Racemase (EC 5.1.1.1), encoded by 1157010.3.1885.peg.
- 2 D-alanine + ATP -> ADP + D-Alanyl-D-alanine + proton + hydrogenphosphate in the cytosol. D-alanine--D-alanine ligase (EC 6.3.2.4), no gene assigned.
- N(omega)-(L-Arginino)succinate <-> L-arginine + Fumarate in the cytosol. Argininosuccinate Lyase (EC 4.3.2.1), encoded by 1157010.3.1740_25.peg or 1157010.3.795_26.peg.
- L-aspartate + ATP + L-citrulline -> AMP + N(omega)-(L-Arginino)succinate + proton + Diphosphate in the cytosol. Argininosuccinate Synthase (EC 6.3.4.5), encoded by 1157010.3.796_23.peg.
- L-aspartate + ATP + L-glutamine + Water -> AMP + L-asparagine + L-glutamate + proton + Diphosphate in the cytosol. Asparagine Synthase (Glutamine-Hydrolysing) (EC 6.3.5.4), no gene assigned.
- L-asparagine + Water -> L-aspartate + Ammonium in the cytosol. L-Asparagine Amidohydrolase / Cyanoamino Acid Metabolism / Nitrogen Metabolism Ec:3.5.1.1 Ec:3.5.1.38, encoded by 1157010.3.1314_15.peg.
- 2-Oxoglutarate + L-aspartate <-> L-glutamate + Oxaloacetate in the cytosol. Aspartate Transaminase (EC 2.6.1.1), encoded by 1157010.3.1769.peg.

Genes: 1157010.3.1276.peg, 1157010.3.1545.peg, 1157010.3.1885.peg, 1157010.3.1740_25.peg, 1157010.3.795_26.peg, 1157010.3.796_23.peg, 1157010.3.1769.peg, 1157010.3.1314_15.peg